Starch and sucrose metabolism in Bacillus cereus (strain ATCC 14579 / DSM 31)
Subsystem of Path2Models BMID000000140291, a genome-scale metabolic model of Bacillus cereus (strain ATCC 14579 / DSM 31). It holds 23 reactions and 34 genes.
The model assigns no subsystems; reactions are grouped by the KEGG pathway of their KEGG reaction, so a group may be only a fragment of its pathway. Arrows are two-way because the pipeline did not curate directions.

1. alpha-D-Glucose 6-phosphate ketol-isomerase, EC 5.3.1.9
   beta-D-fructofuranose 6-phosphate(2-) <=> alpha-D-glucose 6-phosphate(2-)  (intracellular)
   Genes: BC4898 or MetaCyc_GJEU_4892_MONOMER
   KEGG R02740

2. alpha-D-Glucose 1-phosphate 1,6-phosphomutase, EC 5.4.2.10, 5.4.2.2, 5.4.2.5, 5.4.2.6, 5.4.2.8
   alpha-D-glucose 6-phosphate(2-) <=> alpha-D-glucose 1-phosphate(2-)  (intracellular)
   Genes: BC4919 or MetaCyc_GJEU_4260_MONOMER or MetaCyc_GJEU_4913_MONOMER
   KEGG R00959

3. UTP:alpha-D-glucose-1-phosphate uridylyltransferase, EC 2.7.7.9
   H(+) + diphosphate(3-) + UDP-D-glucose(2-) <=> H(+) + UTP (3-) + alpha-D-glucose 1-phosphate(2-)  (intracellular)
   Genes: BC4918 or BC5275 or MetaCyc_GJEU_4912_MONOMER or MetaCyc_GJEU_5267_MONOMER
   KEGG R00289

4. CTP:alpha-D-glucose-1-phosphate cytidylyltransferase, EC 2.7.7.33
   H(+) + diphosphate(3-) + CDP-D-glucose(2-) <=> H(+) + CTP(3-) + alpha-D-glucose 1-phosphate(2-)  (intracellular)
   Genes: BC3358 or BC3514 or MetaCyc_GJEU_3356_MONOMER or MetaCyc_GJEU_3510_MONOMER
   KEGG R00956

5. ATP:alpha-D-glucose-1-phosphate adenylyltransferase, EC 2.7.7.27
   H(+) + ATP + alpha-D-glucose 1-phosphate(2-) <=> diphosphate(3-) + ADP-D-glucose  (intracellular)
   Genes: BC4866 or MetaCyc_GJEU_4859_MONOMER
   KEGG R00948

6. ADP-glucose:1,4-alpha-D-glucan 4-alpha-D-glucosyltransferase, EC 2.4.1.21
   linear maltodextrin + ADP <=> ADP-D-glucose + linear maltodextrin  (intracellular)
   Genes: BC4864
   KEGG R02421, R06049

7. 1,4-alpha-D-Glucan:1,4-alpha-D-glucan 6-alpha-D-(1,4-alpha-D-glucano)-transferase, EC 2.4.1.18
   linear maltodextrin <=> starch  (intracellular)
   Genes: BC4867
   KEGG R02110, R06186

8. 1,4-alpha-D-Glucan glucanohydrolase, EC 3.2.1.1
   starch <=> starch + H2O  (intracellular)
   Genes: BC3482
   KEGG R02108, R06209

9. 1,4-alpha-D-Glucan:orthophosphate alpha-D-glucosyltransferase, EC 2.4.1.1
   linear maltodextrin + alpha-D-glucose 1-phosphate(2-) <=> starch + phosphate  (intracellular)
   Genes: BC4863
   KEGG R02111, R06185

10. 1,4-alpha-D-Glucan glucohydrolase, EC 3.2.1.10, 3.2.1.3
   starch + H2O <=> starch + alpha-D-glucose  (intracellular)
   Genes: BC4015
   KEGG R01790, R01791

11. ATP:alpha-D-glucose 6-phosphotransferase, EC 2.7.1.1, 2.7.1.2
   H(+) + alpha-D-glucose 6-phosphate(2-) + ADP <=> ATP + alpha-D-glucose  (intracellular)
   Genes: BC0441 or BC4260
   KEGG R01786

12. sucrose alpha-glucohydrolase, EC 3.2.1.20, 3.2.1.21, 3.2.1.22, 3.2.1.26, 3.2.1.48
   sucrose + H2O <=> beta-D-fructofuranose + alpha-D-glucose  (intracellular)
   Genes: BC0413 or BC0774 or MetaCyc_GJEU_776_MONOMER
   KEGG R00802, R06088

13. maltose glucohydrolase, EC 3.2.1.20
   maltose + H2O <=> 2 alpha-D-glucose  (intracellular)
   Genes: BC0413
   KEGG R00028, R06084

14. Isomaltose 6-alpha-D-glucanohydrolase, EC 3.2.1.10, 3.2.1.21
   H2O + isomaltose <=> D-glucopyranose + alpha-D-glucose  (intracellular)
   Genes: BC4015 or MetaCyc_GJEU_4011_MONOMER
   KEGG R01718

15. alpha-D-Glucose 6-phosphate phosphohydrolase, EC 3.1.3.9
   H2O + alpha-D-glucose 6-phosphate(2-) <=> phosphate + alpha-D-glucose  (intracellular)
   Genes: BC0441 or BC4260
   KEGG R01788

16. alpha,alpha-Trehalose-6-phosphate phosphoglucohydrolase, EC 3.2.1.122, 3.2.1.93
   H2O + alpha,alpha-trehalose 6-phosphate(2-) <=> D-glucopyranose + beta-D-glucose 6-phosphate(2-)  (intracellular)
   Genes: BC0632
   KEGG R00837, R06113

17. 1,4-alpha-D-Glucan:1,4-alpha-D-glucan 4-alpha-D-glycosyltransferase, EC 2.4.1.25
   maltose <=> D-glucopyranose + linear maltodextrin  (intracellular)
   Genes: BC0413
   KEGG R05196, R06069

18. ATP:D-fructose 6-phosphotransferase, EC 2.7.1.1, 2.7.1.4
   H(+) + ADP + beta-D-fructofuranose 6-phosphate(2-) <=> beta-D-fructofuranose + ATP  (intracellular)
   Genes: BC0773
   KEGG R00760, R00867

19. Sucrose 6-phosphate fructohydrolase, EC 3.2.1.26, 3.2.1.-
   H2O + Sucrose 6-phosphate <=> beta-D-fructofuranose + alpha-D-glucose 6-phosphate(2-)  (intracellular)
   Genes: BC0774
   KEGG R03921

20. UDP-glucose:NAD+ 6-oxidoreductase, EC 1.1.1.22
   H2O + UDP-D-glucose(2-) + 2 NAD(+) <=> 3 H(+) + 2 NADH(2-) + UDP-alpha-D-glucuronate(3-)  (intracellular)
   Genes: BC5202 or MetaCyc_GJEU_5194_MONOMER
   KEGG R00286

21. protein-Npi-phospho-L-histidine:sugar phosphotransferase, EC 2.7.1.69
   2 H(+) + Sucrose 6-phosphate + Protein histidine <=> sucrose + Protein N(pi)-phospho-L-histidine  (intracellular)
   Genes: BC0775 or BC0842
   KEGG R00811

22. R02780, EC 2.7.1.69
   2 H(+) + alpha,alpha-trehalose 6-phosphate(2-) + Protein histidine <=> alpha,alpha-trehalose + Protein N(pi)-phospho-L-histidine  (intracellular)
   Genes: BC0631 or BC5320
   KEGG R02780, R06229

23. Protein-N(pai)-phosphohistidine:sugar N(pai)-phosphotransferase, EC 2.7.1.69
   2 H(+) + maltose 6'-phosphate(2-) + Protein histidine <=> maltose + Protein N(pi)-phospho-L-histidine  (intracellular)
   Genes: BC5320
   KEGG R04111, R06236